Cardiolipin Biosynthesis CL(15:0/15:0/i-24:0/25:0) (SMP0635563)

Organism: Rattus norvegicus
Category: Metabolite Pathway / Metabolic
Propagated by homology from SMP0204659

Description:
Cardiolipin (CL) is an important component of the inner mitochondrial membrane where it constitutes about 20% of the total lipid composition. It is essential for the optimal function of numerous enzymes that are involved in mitochondrial energy metabolism (Wikipedia). Cardiolipin biosynthesis occurs mainly in the mitochondria, but there also exists an alternative synthesis route for CDP-diacylglycerol that takes place in the endoplasmic reticulum. This second route may supplement this pathway. All membrane-localized enzymes are coloured dark green in the image. First, dihydroxyacetone phosphate (or glycerone phosphate) from glycolysis is used by the cytosolic enzyme glycerol-3-phosphate dehydrogenase [NAD(+)] to synthesize sn-glycerol 3-phosphate. Second, the mitochondrial outer membrane enzyme glycerol-3-phosphate acyltransferase esterifies an acyl-group to the sn-1 position of sn-glycerol 3-phosphate to form 1-acyl-sn-glycerol 3-phosphate (lysophosphatidic acid or LPA). Third, the enzyme 1-acyl-sn-glycerol-3-phosphate acyltransferase converts LPA into phosphatidic acid (PA or 1,2-diacyl-sn-glycerol 3-phosphate) by esterifying an acyl-group to the sn-2 position of the glycerol backbone. PA is then transferred to the inner mitochondrial membrane to continue cardiolipin synthesis. Fourth, magnesium-dependent phosphatidate cytidylyltransferase catalyzes the conversion of PA into CDP-diacylglycerol. Fifth, CDP-diacylglycerol--glycerol-3-phosphate 3-phosphatidyltransferase synthesizes phosphatidylglycerophosphate (PGP). Sixth, phosphatidylglycerophosphatase and protein-tyrosine phosphatase dephosphorylates PGP to form phosphatidylglycerol (PG). Last, cardiolipin synthase catalyzes the synthesis of cardiolipin by transferring a phosphatidyl group from a second CDP-diacylglycerol to PG. It requires a divalent metal cation cofactor.

References:
PMID 15057822, PMID 22673903, PMID 15489334, PMID 15632090